Cardiolipin Biosynthesis CL(i-13:0/i-21:0/i-12:0/i-14:0) (SMP0059957, PW060903)

Organism: Homo sapiens
Category: Disease

Summary:
Cardiolipin (CL) is an important component of the inner mitochondrial membrane where it constitutes about 20% of the total lipid composition. It is essential for the optimal function of numerous enzymes that are involved in mitochondrial energy metabolism. (Wikipedia) Cardiolipin biosynthesis occurs mainly in the mitochondria, but there also exists an alternative synthesis route for CDP-diacylglycerol that takes place in the endoplasmic reticulum. This second route may supplement this pathway. All membrane-localized enzymes are coloured dark green in the image. First, dihydroxyacetone phosphate (or glycerone phosphate) from glycolysis is used by the cytosolic enzyme glycerol-3-phosphate dehydrogenase [NAD(+)] to synthesize sn-glycerol 3-phosphate. Second, the mitochondrial outer membrane enzyme glycerol-3-phosphate acyltransferase esterifies an acyl-group to the sn-1 position of sn-glycerol 3-phosphate to form 1-acyl-sn-glycerol 3-phosphate (lysophosphatidic acid or LPA). Third, the enzyme 1-acyl-sn-glycerol-3-phosphate acyltransferase converts LPA into phosphatidic acid (PA or 1,2-diacyl-sn-glycerol 3-phosphate) by esterifying an acyl-group to the sn-2 position of the glycerol backbone. PA is then transferred to the inner mitochondrial membrane to continue cardiolipin synthesis. Fourth, magnesium-dependent phosphatidate cytidylyltransferase catalyzes the conversion of PA into CDP-diacylglycerol. Fifth, CDP-diacylglycerol--glycerol-3-phosphate 3-phosphatidyltransferase synthesizes phosphatidylglycerophosphate (PGP). Sixth, phosphatidylglycerophosphatase and protein-tyrosine phosphatase dephosphorylates PGP to form phosphatidylglycerol (PG). Last, cardiolipin synthase catalyzes the synthesis of cardiolipin by transferring a phosphatidyl group from a second CDP-diacylglycerol to PG. It requires a divalent metal cation cofactor. Newly synthesized cardiolipins undergo remodeling, a process carried out by the enzyme tafazzin. A mutated tafazzin gene disrupts this post-synthetic remodeling and causes Barth syndrome (BTHS), an X-linked human disease (PMID: 16973164). BTHS patients seem to lack acyl specificity and consequently, many potential cardiolipin species can exist (PMID: 16226238).

Steps:
1. NADH + Dihydroxyacetone phosphate + Hydrogen Ion => NAD + Glycerol 3-phosphate; catalysed by Glycerol-3-phosphate dehydrogenase [NAD(+)], cytoplasmic (GPD1)
2. Isotridecanoyl-CoA + Glycerol 3-phosphate => Coenzyme A + LPA(i-13:0/0:0); catalysed by Glycerol-3-phosphate acyltransferase 1, mitochondrial (GPAM)
3. LPA(i-13:0/0:0) + Isoheneicosanoyl-CoA => Coenzyme A + PA(i-13:0/i-21:0); catalysed by 1-acyl-sn-glycerol-3-phosphate acyltransferase epsilon (AGPAT5)
4. Cytidine triphosphate + PA(i-13:0/i-21:0) => CDP-DG(i-13:0/i-21:0) + Pyrophosphate; catalysed by Phosphatidate cytidylyltransferase 2 (CDS2); EC 2.7.7.41
5. CDP-DG(i-13:0/i-21:0) + Glycerol 3-phosphate => Cytidine monophosphate + PGP(i-13:0/i-21:0); catalysed by CDP-diacylglycerol--glycerol-3-phosphate 3-phosphatidyltransferase, mitochondrial (PGS1); EC 2.7.8.5
6. PGP(i-13:0/i-21:0) + Water => PG(i-13:0/i-21:0) + Phosphate; catalysed by Phosphatidylglycerophosphatase and protein-tyrosine phosphatase 1 (PTPMT1)
7. PG(i-13:0/i-21:0) + CDP-DG(i-12:0/i-14:0) => Cytidine monophosphate + CL(i-13:0/i-21:0/i-12:0/i-14:0); catalysed by Cardiolipin synthase (CRLS1)

Linked pathways:
Glycolysis via Dihydroxyacetone phosphate

Proteins:
Phosphatidate cytidylyltransferase 2 (CDS2, O95674); Cardiolipin synthase (CRLS1, Q9UJA2); CDP-diacylglycerol--glycerol-3-phosphate 3-phosphatidyltransferase, mitochondrial (PGS1, Q32NB8); Glycerol-3-phosphate acyltransferase 1, mitochondrial (GPAM, Q9HCL2); Glycerol-3-phosphate dehydrogenase [NAD(+)], cytoplasmic (GPD1, P21695); Phosphatidylglycerophosphatase and protein-tyrosine phosphatase 1 (PTPMT1, Q8WUK0); 1-acyl-sn-glycerol-3-phosphate acyltransferase epsilon (AGPAT5, Q9NUQ2)

Metabolites:
CDP-DG(i-12:0/i-14:0); CDP-DG(i-13:0/i-21:0); CL(i-13:0/i-21:0/i-12:0/i-14:0); Coenzyme A; Cytidine monophosphate; Cytidine triphosphate; Dihydroxyacetone phosphate; Glycerol 3-phosphate; Hydrogen Ion; Isoheneicosanoyl-CoA; Isotridecanoyl-CoA; LPA(i-13:0/0:0); NAD; NADH; PA(i-13:0/i-21:0); PG(i-13:0/i-21:0); PGP(i-13:0/i-21:0); Phosphate; Pyrophosphate; Water

References:
PMID 16678169, PMID 21173190, PMID 22409430, PMID 18238778, PMID 16460752, PMID 24549054, PMID 7772607, PMID 14702039, PMID 17974005